One subsystem of AGORA2 Enterococcus faecalis OG1RF ATCC 47077, a genome-scale metabolic model of Enterococcus faecalis OG1RF ATCC 47077, version 2.01: 29 reactions and 37 genes.

1. 6-phospho-beta-glucosidase, EC 3.2.1.86
   H2O + Salicin 6-phosphate -> 2-(Hydroxymethyl)phenol + D-Glucose 6-phosphate  (cytosol)
   Genes: 474186.10.peg.211 or 474186.10.peg.1176 or 474186.10.peg.1298 or 474186.10.peg.1946 or 474186.10.peg.996 or 474186.10.peg.212 or 474186.10.peg.230

2. alpha-D-Glucose 6-phosphate ketol-isomerase, EC 5.3.1.9
   D-Glucose 6-phosphate <-> beta-D-glucose 6-phosphate  (cytosol)
   Genes: 474186.10.peg.1181

3. beta-D-Glucose 6-phosphate ketol-isomerase, EC 5.3.1.9
   beta-D-glucose 6-phosphate <-> D-Fructose 6-phosphate  (cytosol)
   Genes: 474186.10.peg.1181

4. Phosphofructokinase, EC 2.7.1.11
   ATP + D-Fructose 6-phosphate -> ADP + D-Fructose 1,6-bisphosphate + H+  (cytosol)
   Genes: 474186.5.758_22.peg

5. Fructose-Bisphosphate Aldolase, EC 4.1.2.13
   D-Fructose 1,6-bisphosphate <-> Dihydroxyacetone phosphate + Glyceraldehyde 3-phosphate  (cytosol)
   Genes: 474186.5.916_5.peg

6. Triose-Phosphate Isomerase, EC 5.3.1.1
   Dihydroxyacetone phosphate <-> Glyceraldehyde 3-phosphate  (cytosol)
   Genes: 474186.5.1577_45.peg

7. Glyceraldehyde-3-Phosphate Dehydrogenase, EC 1.2.1.12, 1.2.1.59
   Glyceraldehyde 3-phosphate + NAD+ + phosphate <-> 3-Phospho-D-glyceroyl phosphate + H+ + NADH  (cytosol)
   Genes: 474186.5.1210_11.peg

8. Phosphoglycerate Kinase, EC 2.7.2.3
   3-Phospho-D-glycerate + ATP <-> 3-Phospho-D-glyceroyl phosphate + ADP  (cytosol)
   Genes: 474186.5.1578_30.peg

9. Fructose-Bisphosphatase, EC 3.1.3.11
   D-Fructose 1,6-bisphosphate + H2O -> D-Fructose 6-phosphate + phosphate  (cytosol)
   Genes: 474186.5.1184_9.peg

10. Glucose-6-Phosphate Isomerase, EC 5.3.1.9
   D-Glucose 6-phosphate <-> D-Fructose 6-phosphate  (cytosol)
   Genes: 474186.5.1168_27.peg

11. phosphoglucomutase, EC 5.4.2.2
   beta D-Glucose 1-phosphate <-> beta-D-glucose 6-phosphate  (cytosol)
   Genes: 474186.10.peg.2396 or 474186.10.peg.671

12. Phosphoglucomutase, EC 5.4.2.2, 5.4.2.5, 5.4.2.8
   D-Glucose 1-phosphate <-> D-Glucose 6-phosphate  (cytosol)

13. Salicin 6 phosphate glucohydrolase, EC 3.2.1.86
   H2O + Salicin 6-phosphate -> 2-(Hydroxymethyl)phenol + beta-D-glucose 6-phosphate  (cytosol)
   Genes: 474186.10.peg.211 or 474186.10.peg.1176 or 474186.10.peg.1298 or 474186.10.peg.1946 or 474186.10.peg.996 or 474186.10.peg.212 or 474186.10.peg.230

14. Arbutin 6-phosphate glucohydrolase, EC 3.2.1.86
   Arbutin 6-phosphate + H2O -> D-Glucose 6-phosphate + Hydroquinone  (cytosol)
   Genes: 474186.10.peg.211 or 474186.10.peg.1176 or 474186.10.peg.1298 or 474186.10.peg.1946 or 474186.10.peg.996 or 474186.10.peg.212 or 474186.10.peg.230

15. Arbutin 6-phosphate glucohydrolase, EC 3.2.1.86
   Arbutin 6-phosphate + H2O -> beta-D-glucose 6-phosphate + Hydroquinone  (cytosol)
   Genes: 474186.10.peg.211 or 474186.10.peg.1176 or 474186.10.peg.1298 or 474186.10.peg.1946 or 474186.10.peg.996 or 474186.10.peg.212 or 474186.10.peg.230

16. alcohol dehydrogenase (ethanol), EC 1.1.1.1, 1.1.1.71
   Ethanol + NAD+ <-> Acetaldehyde + H+ + NADH  (cytosol)
   Genes: 474186.10.peg.617 or 474186.10.peg.1325 or 474186.10.peg.1505 or 474186.10.peg.1996

17. 6-phospho-beta-glucosidase, EC 3.2.1.86
   6-Phospho-beta-D-glucosyl-(1,4)-D-glucose + H2O -> D-Glucose 6-phosphate + D-glucose  (cytosol)
   Genes: 474186.10.peg.211 or 474186.10.peg.1176 or 474186.10.peg.1298 or 474186.10.peg.1946 or 474186.10.peg.996 or 474186.10.peg.212 or 474186.10.peg.230

18. aldose 1-epimerase (glucose), reversible, EC 5.1.3.3
   beta D-glucose <-> D-glucose  (cytosol)
   Genes: 474186.10.peg.831 or 474186.10.peg.670

19. Hexokinase (D-Glucose:ATP), EC 2.7.1.1, 2.7.1.2
   ATP + D-glucose -> ADP + D-Glucose 6-phosphate + H+  (cytosol)
   Genes: 474186.10.peg.2120

20. Enolase, EC 4.2.1.11
   D-Glycerate 2-phosphate <-> H2O + Phosphoenolpyruvate  (cytosol)
   Genes: 474186.5.1576_3.peg

21. Pyruvate Kinase, EC 2.7.1.40
   ADP + H+ + Phosphoenolpyruvate -> ATP + Pyruvate  (cytosol)
   Genes: 474186.5.759_36.peg

22. L-Lactate Dehydrogenase, EC 1.1.1.27
   L-lactate + NAD+ <-> H+ + NADH + Pyruvate  (cytosol)
   Genes: 474186.10.peg.195 or 474186.10.peg.368

23. Pyruvate,phosphate dikinase., EC 2.7.9.1
   ATP + phosphate + Pyruvate -> AMP + H+ + Phosphoenolpyruvate + Diphosphate  (cytosol)
   Genes: 474186.10.peg.745

24. fructose-1-phosphate kinase, EC 2.7.1.56
   ATP + D-Fructose 1-phosphate -> ADP + D-Fructose 1,6-bisphosphate + H+  (cytosol)
   Genes: 474186.10.peg.447

25. ATPD-glucose 6-phosphotransferase, EC 2.7.1.1
   ATP + beta D-glucose -> ADP + beta-D-glucose 6-phosphate + H+  (cytosol)
   Genes: 474186.10.peg.2120

26. pyruvate dehydrogenase (dihydrolipoamide) reversible, EC 2.3.1.12
   S-Acetyldihydrolipoamide + CoA <-> Acetyl-CoA + dihydrolipoamide  (cytosol)
   Genes: 474186.10.peg.1121

27. pyruvate dehydrogenase (dihydrolipoamide dehydrogenase), EC 1.8.1.4
   dihydrolipoamide + NAD+ -> H+ + lipoamide + NADH  (cytosol)
   Genes: 474186.10.peg.1349 or 474186.10.peg.1122

28. Phosphofructokinase, EC 2.7.1.11
   ATP + D-Tagatose 6-phosphate -> ADP + H+ + D-Tagatose 1,6-biphosphate  (cytosol)
   Genes: 474186.10.peg.766 or ((474186.10.peg.447 or 474186.10.peg.423 or 474186.10.peg.1487) and (474186.10.peg.447 or 474186.10.peg.423 or 474186.10.peg.1487))

29. Phosphoglycerate Mutase, EC 5.4.2.1, 5.4.2.11, 5.4.2.12
   D-Glycerate 2-phosphate <-> 3-Phospho-D-glycerate  (cytosol)
   Genes: 474186.5.139_33.peg

Genes: 474186.10.peg.211, 474186.10.peg.1176, 474186.10.peg.1298, 474186.10.peg.1946, 474186.10.peg.996, 474186.10.peg.212, 474186.10.peg.230, 474186.10.peg.617, 474186.10.peg.1325, 474186.10.peg.1505, 474186.10.peg.1996, 474186.5.1576_3.peg, 474186.5.916_5.peg, 474186.5.1184_9.peg, 474186.10.peg.447, 474186.10.peg.1181, 474186.10.peg.831, 474186.10.peg.670, 474186.5.1210_11.peg, 474186.10.peg.2120, 474186.10.peg.195, 474186.10.peg.368, 474186.10.peg.1121, 474186.10.peg.1349, 474186.10.peg.1122, 474186.5.758_22.peg, 474186.10.peg.766, 474186.10.peg.423, 474186.10.peg.1487, 474186.5.1168_27.peg, 474186.5.1578_30.peg, 474186.5.139_33.peg, 474186.10.peg.2396, 474186.10.peg.671, 474186.10.peg.745, 474186.5.759_36.peg, 474186.5.1577_45.peg

Subsystem: Glycolysis/gluconeogenesis